Ubiquinone and other terpenoid-quinone biosynthesis in Lacticaseibacillus rhamnosus
Subsystem of Lactobacillus rhamnosus strain L156.4 (Tjmoutinho/Lactobacillus), a genome-scale metabolic model of Lacticaseibacillus rhamnosus. It holds 7 reactions and 6 genes.
The model file names no subsystems; reactions are grouped by the subsystem or pathway that their identifiers have in BiGG, VMH, KEGG or MetaCyc, so a group may be only a fragment of its pathway.

reaction | equation | compartment | EC | gene rule | PMID
L-Tyrosine:2-oxoglutarate aminotransferase | 2-Oxoglutarate + L-Tyrosine ⇌ L-Glutamate + p-hydroxyphenylpyruvate | cytosol | 2.6.1.1, 2.6.1.5, 2.6.1.57 | (47715_._248_._peg_._1223 or 47715_._248_._peg_._65) or (47715_._248_._peg_._1967 or 47715_._248_._peg_._535) or (47715_._248_._peg_._1166 or 47715_._248_._peg_._1177) | -
rxn03397_c | S-Adenosyl-L-methionine + 2-Octaprenyl-6-methoxy-1,4-benzoquinone → S-Adenosyl-homocysteine + H+ + 2-Octaprenyl-3-methyl-6-methoxy-1,4-benzoquinone | cytosol | 2.1.1.201 | - | -
2-Octaprenyl-3-methyl-6-methoxy-1,4-benzoquinone ,NADPH2:oxygen oxidoreductase | NADPH + O2 + H+ + 2-Octaprenyl-3-methyl-6-methoxy-1,4-benzoquinone → H2O + NADP + 2-Octaprenyl-3-methyl-5-hydroxy-6-methoxy-1,4-benzoquinone | cytosol | 1.14.13.- | - | -
3-demethylubiquinone-9 3-o-methyltransferase | S-Adenosyl-L-methionine + 2-Octaprenyl-3-methyl-5-hydroxy-6-methoxy-1,4-benzoquinone → S-Adenosyl-homocysteine + H+ + Ubiquinone-8 | cytosol | 2.1.1.64 | - | -
all-trans-octaprenyl-diphosphate:4-hydroxybenzoate 3-octaprenyltransferase | 4-Hydroxybenzoate + Farnesylfarnesylgeraniol → PPi + H+ + 3-Octaprenyl-4-hydroxybenzoate | cytosol | 2.5.1.-, 2.5.1.39 | - | -
3-octaprenyl-4-hydroxybenzoate carboxy-lyase | H+ + 3-Octaprenyl-4-hydroxybenzoate → CO2 + 2-Octaprenylphenol | cytosol | 4.1.1.- | - | -
S-adenosyl-L-methionine:3-(all-trans-octaprenyl)benzene-1,2-diol 2-O-methyltransferase | S-Adenosyl-L-methionine + 2-Octaprenyl-6-hydroxyphenol → S-Adenosyl-homocysteine + H+ + 2-Octaprenyl-6-methoxyphenol | cytosol | 2.1.1.222 | - | -

Genes: 47715_._248_._peg_._1223, 47715_._248_._peg_._65, 47715_._248_._peg_._1967, 47715_._248_._peg_._535, 47715_._248_._peg_._1166, 47715_._248_._peg_._1177